SRR9220580.asm1 (Gibbons-Lab/2021_microbiome_course_data): Lysine degradation
Organism: an organism or community that the file does not name
3 reactions and 4 genes.
The model file names no subsystems; reactions are grouped by the subsystem or pathway that their identifiers have in BiGG, VMH, KEGG or MetaCyc, so a group may be only a fragment of its pathway.

reaction | equation | compartment | EC | gene rule | PMID
BUTCT2 | Acetoacetate + Butanoyl-CoA -> Acetoacetyl-CoA + Butyrate (n-C4:0) | cytosol | - | k141_639_81 and k141_639_82 | -
GCDH | Glutaryl-CoA mitochondria <-> Crotonoyl-CoA + CO2 + H+ | cytosol | - | k141_273_322 | -
OGDE1 | 2 Oxoadipate + Lipoamide + H+ -> S-Glutaryldihydrolipoamide + CO2 | cytosol | - | k141_251_22 | -

Genes: k141_639_81, k141_639_82, k141_273_322, k141_251_22